AGORA 1.03 Prevotella bryantii C21a: Arginine and proline metabolism
Organism: Prevotella bryantii C21a
24 reactions and 18 genes.

1. 1-Pyrroline-4-hydroxy-2-carboxylate aminohydrolase (decyclizing) (1P4H2CBXLAH)
   1-Pyrroline-4-hydroxy-2-carboxylate + H2O + H+ <-> 2,5-Dioxopentanoate + Ammonium  (cytosol)
   Genes: g.208709.CDS.1651

2. 5-deoxyadenosine nuclosidase (5DOAN)
   5-Deoxyadenosine + H2O -> 5-deoxyribose + Adenine  (cytosol)

3. acetylglutamate kinase (ACGK), EC 2.7.2.8
   N-acetyl-L-glutamate(2-) + ATP -> N-acetyl-L-gamma-glutamyl phosphate(3-) + ADP  (cytosol)
   Genes: g.208709.CDS.1698 or g.208709.CDS.1698

4. N-acetylornithine carbamoyltransferase (ACOCT)
   N(2)-acetyl-L-ornithine + Carbamoyl phosphate -> N-Acetyl-L-citrulline + phosphate  (cytosol)
   Genes: g.208709.CDS.175

5. acetylornithine transaminase (ACOTA), EC 2.6.1.11
   N(2)-acetyl-L-ornithine + 2-Oxoglutarate <-> 2-acetamido-5-oxopentanoate + L-glutamate(1-)  (cytosol)
   Genes: g.208709.CDS.1281

6. glutamate 5-kinase (GLU5K), EC 2.7.2.11
   ATP + L-glutamate(1-) -> ADP + L-Glutamate 5-phosphate  (cytosol)
   Genes: g.208709.CDS.1687

7. Glutamate-5-semialdehyde dehydrogenase, reversible (G5SDr)
   L-Glutamate 5-phosphate + H+ + NADPH <-> L-Glutamate 5-semialdehyde + NADP+ + phosphate  (cytosol)
   Genes: g.208709.CDS.1576

8. amidase (AMID), EC 3.5.1.4
   4-Guanidinobutanamide + H2O -> 4-Guanidinobutanoate + Ammonium  (cytosol)
   Genes: g.208709.CDS.2479

9. amidase (AMID2), EC 3.5.1.11, 3.5.1.4
   H2O + 2-Phenylacetamide -> Ammonium + phenylacetate  (cytosol)
   Genes: g.208709.CDS.2479

10. amidase (AMID4), EC 3.5.1.4
   Acetamide + H2O -> acetate + Ammonium  (cytosol)
   Genes: g.208709.CDS.2479

11. amidase (AMID5), EC 3.5.1.4
   Acrylamide + H2O -> acrylate + Ammonium  (cytosol)
   Genes: g.208709.CDS.2479

12. arginine decarboxylase (ARGDC), EC 4.1.1.19
   L-argininium(1+) + H+ -> agmatinium(2+) + CO2  (cytosol)
   Genes: g.208709.CDS.1492

13. Agmantine deiminase (AGMD)
   agmatinium(2+) + H2O -> N-Carbamoylputrescine + Ammonium  (cytosol)
   Genes: g.208709.CDS.468

14. N-Carbamoylputrescine amidase (NCPTRCA)
   H2O + 2 H+ + N-Carbamoylputrescine -> CO2 + Ammonium + Putrescine  (cytosol)
   Genes: g.208709.CDS.71

15. L-Erythro-4-Hydroxyglutamate:2-Oxoglutarate Aminotransferase (EHGLAT), EC 2.6.1.23
   2-Oxoglutarate + erythro-4-hydroxy-L-glutamate(1-) -> 4-hydroxy-2-oxoglutarate(2-) + L-glutamate(1-)  (cytosol)
   Genes: g.208709.CDS.93 or g.208709.CDS.469 or g.208709.CDS.1309 or g.208709.CDS.2128

16. 2-dehydro-3-deoxy-phosphogluconate aldolase (DDPGA), EC 4.1.3.16, 4.1.3.42
   4-hydroxy-2-oxoglutarate(2-) <-> glyoxylate + pyruvate  (cytosol)
   Genes: (g.208709.CDS.1611 and g.208709.CDS.1611) or g.208709.CDS.1611

17. gamma-glutamyl-gamma aminobutyric acid dehydrogenase (GGGABADr), EC 1.2.1.-
   gamma-glutamyl-gamma-butyraldehyde + H2O + NADP+ <-> gamma-glutamyl-gamma aminobutyric acid + 2 H+ + NADPH  (cytosol)
   Genes: g.208709.CDS.1501

18. Gamma-glutamyl-gamma aminobutyric acid dehydrogenase, NAD (GGGABARr)
   gamma-glutamyl-gamma-butyraldehyde + H2O + NAD+ <-> gamma-glutamyl-gamma aminobutyric acid + 2 H+ + NADH  (cytosol)
   Genes: g.208709.CDS.1501

19. methylthioadenosine nucleosidase (MTAN), EC 3.2.2.16, 3.2.2.9
   5-Methylthioadenosine + H2O -> 5-Methylthio-D-ribose + Adenine  (cytosol)
   Genes: g.208709.CDS.1435 and g.208709.CDS.1435

20. L-ProlineNADP+ 5-oxidoreductase (P5CRyr)
   NADP+ + L-proline <-> 1-Pyrroline-5-carboxylate + 2 H+ + NADPH  (cytosol)
   Genes: g.208709.CDS.1163

21. L-ProlineNAD+ 5-Oxidoreductase (PRO1x), EC 1.5.1.2, 1.5.99.8
   NAD+ + L-proline -> 1-Pyrroline-5-carboxylate + 2 H+ + NADH  (cytosol)
   Genes: g.208709.CDS.1163

22. putative succinylornthine synthesis (hypothetical reaction) (HYPSUCORNS)
   Ornithine + Succinate -> H2O + N2-Succinyl-L-ornithine  (cytosol)

23. N-succinyl-L-ornithine transcarbamylase (SUCORNTC)
   Carbamoyl phosphate + N2-Succinyl-L-ornithine -> phosphate + N-succinyl-L-citrulline  (cytosol)

24. N-succinyl-L-citrulline desuccinylase (spontaneous) (SUCCITRDSs)
   H2O + N-succinyl-L-citrulline -> L-citrulline + H+ + Succinate  (cytosol)

Genes: g.208709.CDS.1651, g.208709.CDS.1698, g.208709.CDS.175, g.208709.CDS.1281, g.208709.CDS.468, g.208709.CDS.2479, g.208709.CDS.1492, g.208709.CDS.1611, g.208709.CDS.93, g.208709.CDS.469, g.208709.CDS.1309, g.208709.CDS.2128, g.208709.CDS.1576, g.208709.CDS.1501, g.208709.CDS.1687, g.208709.CDS.1435, g.208709.CDS.71, g.208709.CDS.1163